# Lipoic acid metabolism - Buchnera aphidicola G002 (Myzus persicae)
KEGG pathway bapg00785
Organism: Buchnera aphidicola G002 (Myzus persicae) (Prokaryotes > Bacteria > Enterobacteria > Buchnera)
Derived from the reference map by orthology, which does not show that the pathway is active here.
Class: Metabolism > Metabolism of cofactors and vitamins

Pyruvate oxidation, pyruvate => acetyl-CoA (module M00307, complete in this genome):
1) Pyruvate + Thiamin diphosphate => 2-(alpha-Hydroxyethyl)thiamine diphosphate. Pyruvate + Thiamin diphosphate <=> 2-(alpha-Hydroxyethyl)thiamine diphosphate + CO2 (R00014, EC 1.2.4.1). Catalysed by pyruvate dehydrogenase E1 component: acee (BUMPG002_CDS00390).
2) 2-(alpha-Hydroxyethyl)thiamine diphosphate + Enzyme N6-(lipoyl)lysine <=> [Dihydrolipoyllysine-residue acetyltransferase] S-acetyldihydrolipoyllysine + Thiamin diphosphate (R03270, EC 1.2.4.1). Catalysed by pyruvate dehydrogenase E1 component: acee.
3) [Dihydrolipoyllysine-residue acetyltransferase] S-acetyldihydrolipoyllysine => Acetyl-CoA + Enzyme N6-(dihydrolipoyl)lysine. Acetyl-CoA + Enzyme N6-(dihydrolipoyl)lysine <=> CoA + [Dihydrolipoyllysine-residue acetyltransferase] S-acetyldihydrolipoyllysine (R02569, EC 2.3.1.12). Catalysed by pyruvate dehydrogenase E2 component (dihydrolipoyllysine-residue acetyltransferase): acef (BUMPG002_CDS00389).
* Alternative to steps 1-3: Pyruvate => Acetyl-CoA. Pyruvate + CoA + NAD+ <=> Acetyl-CoA + CO2 + NADH + H+ (R00209, EC 1.2.1.104). Catalysed by pyruvate dehydrogenase E1 component: acee; dihydrolipoyl dehydrogenase: lpda (BUMPG002_CDS00388); pyruvate dehydrogenase E2 component (dihydrolipoyllysine-residue acetyltransferase): acef.
4) Enzyme N6-(dihydrolipoyl)lysine <=> Enzyme N6-(lipoyl)lysine. Enzyme N6-(dihydrolipoyl)lysine + NAD+ <=> Enzyme N6-(lipoyl)lysine + NADH + H+ (R07618, EC 1.8.1.4). Catalysed by dihydrolipoyl dehydrogenase: lpda.

Lipoic acid biosynthesis, plants and bacteria, octanoyl-ACP => dihydrolipoyl-E2/H (module M00881, complete in this genome):
1) Octanoyl-[acp] => [Lipoyl-carrier protein E2]-N6-octanoyl-L-lysine. Octanoyl-[acp] + Lipoyl-carrier protein E2 <=> [Lipoyl-carrier protein E2]-N6-octanoyl-L-lysine + Acyl-carrier protein (R12427, EC 2.3.1.181). Catalysed by lipoyl(octanoyl) transferase: lipb (BUMPG002_CDS00329).
2) [Lipoyl-carrier protein E2]-N6-octanoyl-L-lysine => Enzyme N6-(dihydrolipoyl)lysine. [Lipoyl-carrier protein E2]-N6-octanoyl-L-lysine + [Fe-S] cluster scaffold protein carrying a [4Fe-4S]2+ cluster + 2 S-Adenosyl-L-methionine + 2 Reduced [2Fe-2S] ferredoxin + 8 H+ <=> Enzyme N6-(dihydrolipoyl)lysine + [Fe-S] cluster scaffold protein + 2 Hydrogen sulfide + 4 Fe2+ + 2 L-Methionine + 2 5'-Deoxyadenosine + 2 Oxidized [2Fe-2S] ferredoxin (R12423, EC 2.8.1.8). Catalysed by lipoyl synthase: lipa (BUMPG002_CDS00328).
3) From the substrate of step 1: Octanoyl-[acp] => [Glycine cleavage system H]-N6-octanoyl-L-lysine. Octanoyl-[acp] + Glycine cleavage system H <=> [Glycine cleavage system H]-N6-octanoyl-L-lysine + Acyl-carrier protein (R12428, EC 2.3.1.181). Catalysed by lipoyl(octanoyl) transferase: lipb.
4) [Glycine cleavage system H]-N6-octanoyl-L-lysine => Dihydrolipoylprotein. [Glycine cleavage system H]-N6-octanoyl-L-lysine + [Fe-S] cluster scaffold protein carrying a [4Fe-4S]2+ cluster + 2 S-Adenosyl-L-methionine + 2 Reduced [2Fe-2S] ferredoxin + 8 H+ <=> Dihydrolipoylprotein + [Fe-S] cluster scaffold protein + 2 Hydrogen sulfide + 4 Fe2+ + 2 L-Methionine + 2 5'-Deoxyadenosine + 2 Oxidized [2Fe-2S] ferredoxin (R12424, EC 2.8.1.8). Catalysed by lipoyl synthase: lipa.

Further reactions:
* Dihydrolipoylprotein <=> Lipoylprotein. Dihydrolipoylprotein + NAD+ <=> Lipoylprotein + NADH + H+ (R03815, EC 1.8.1.4). Catalysed by dihydrolipoyl dehydrogenase: lpda.
* 2-Oxoglutarate + Thiamin diphosphate => 3-Carboxy-1-hydroxypropyl-ThPP. 2-Oxoglutarate + Thiamin diphosphate <=> 3-Carboxy-1-hydroxypropyl-ThPP + CO2 (R00621, EC 1.2.4.2). Catalysed by 2-oxoglutarate dehydrogenase E1 component: suca (BUMPG002_CDS00295).
* 3-Carboxy-1-hydroxypropyl-ThPP + Enzyme N6-(lipoyl)lysine <=> [Dihydrolipoyllysine-residue succinyltransferase] S-succinyldihydrolipoyllysine + Thiamin diphosphate (R03316, EC 1.2.4.2). Catalysed by 2-oxoglutarate dehydrogenase E1 component: suca.
* [Dihydrolipoyllysine-residue succinyltransferase] S-glutaryldihydrolipoyllysine => Enzyme N6-(dihydrolipoyl)lysine + Glutaryl-CoA. Glutaryl-CoA + Enzyme N6-(dihydrolipoyl)lysine <=> CoA + [Dihydrolipoyllysine-residue succinyltransferase] S-glutaryldihydrolipoyllysine (R02571, EC 2.3.1.61). Catalysed by 2-oxoglutarate dehydrogenase E2 component (dihydrolipoamide succinyltransferase): sucb (BUMPG002_CDS00294).
* [Dihydrolipoyllysine-residue succinyltransferase] S-succinyldihydrolipoyllysine => Succinyl-CoA + Enzyme N6-(dihydrolipoyl)lysine. Succinyl-CoA + Enzyme N6-(dihydrolipoyl)lysine <=> CoA + [Dihydrolipoyllysine-residue succinyltransferase] S-succinyldihydrolipoyllysine (R02570, EC 2.3.1.61). Catalysed by 2-oxoglutarate dehydrogenase E2 component (dihydrolipoamide succinyltransferase): sucb.

Modules complete in this genome:
* Pyruvate oxidation, pyruvate => acetyl-CoA (M00307)
* Lipoic acid biosynthesis, plants and bacteria, octanoyl-ACP => dihydrolipoyl-E2/H (M00881)
